Porphyrin and chlorophyll metabolism in Scardovia inopinata JCM 12537
Subsystem of KBase model GCF_001042695.1, a genome-scale metabolic model of Scardovia inopinata JCM 12537. It holds 18 reactions and 4 genes.
The model file names no subsystems; reactions are grouped by the subsystem or pathway that their identifiers have in BiGG, VMH, KEGG or MetaCyc, so a group may be only a fragment of its pathway.

- ATP + L-Glutamate + tRNA-Glu => PPi + AMP + H+ + L-Glutamyl-tRNA-Glu in the cytosol. L-Glutamate:tRNA(Glu) ligase (AMP-forming) (EC 6.1.1.17, 6.1.1.24), encoded by SCIP_RS05895.
- O2 + 4 H+ + 4 Fe2+ <=> 2 H2O + 4 fe3 in the cytosol. Fe(II):oxygen oxidoreductase (EC 1.16.3.1), encoded by SCIP_RS00685.
- ATP + H+ + Cobinamide => Triphosphate + Adenosyl cobinamide in the cytosol. ATP:cobinamide Cobeta-adenosyltransferase (EC 2.5.1.17), no gene assigned.
- ATP + Adenosyl cobinamide => ADP + H+ + Adenosyl cobinamide phosphate in the cytosol. Adenosyl cobinamide kinase (EC 2.7.1.156), no gene assigned.
- GTP + Adenosyl cobinamide phosphate => PPi + H+ + Adenosylcobinamide-GDP in the cytosol. Adenosyl cobinamide phosphate guanyltransferase (EC 2.7.7.62), no gene assigned.
- alpha-Ribazole + Adenosylcobinamide-GDP => H+ + GMP + Calomide in the cytosol. Adenosylcobalamin 5'-phosphate synthase (EC 2.7.8.26), no gene assigned.
- 2 5-Aminolevulinate => 2 H2O + H+ + Porphobilinogen in the cytosol. 5-aminolevulinate hydro-lyase (adding 5-aminolevulinate and cyclizing; porphobilinogen-forming) (EC 4.2.1.24), no gene assigned.
- H2O + 4 Porphobilinogen => 4 NH3 + Hydroxymethylbilane in the cytosol. porphobilinogen:(4-[2-carboxyethyl]-3-[carboxymethyl]pyrrol-2-yl)methyltransferase (hydrolysing) (EC 2.5.1.61, 4.3.1.8), no gene assigned.
- Hydroxymethylbilane => H2O + UroporphyrinogenIII in the cytosol. Hydroxymethylbilane hydro-lyase(cyclizing) (EC 4.2.1.75), no gene assigned.
- 4 H+ + UroporphyrinogenIII => 4 CO2 + CoproporphyrinogenIII in the cytosol. Uroporphyrinogen-III carboxy-lyase (EC 4.1.1.37), no gene assigned.
- O2 + 2 H+ + CoproporphyrinogenIII <=> 2 H2O + 2 CO2 + ProtoporphyrinogenIX in the cytosol. Coproporphyrinogen:oxygen oxidoreductase(decarboxylating) (EC 1.3.3.3), encoded by SCIP_RS03245.
- 3 O2 + 2 ProtoporphyrinogenIX => 6 H2O + 2 Protoporphyrin in the cytosol. Protoporphyrinogen-IX:oxygen oxidoreductase (EC 1.3.3.4), no gene assigned.
- Protoporphyrin + Fe2+ <=> Heme + 2 H+ in the cytosol. protoheme ferro-lyase (protoporphyrin-forming) (EC 4.99.1.1), encoded by SCIP_RS06355.
- 2 S-Adenosyl-L-methionine + UroporphyrinogenIII => 2 S-Adenosyl-homocysteine + H+ + Precorrin 2 in the cytosol. S-Adenosyl-L-methionine:uroporphyrin-III C-methyltransferase (EC 2.1.1.107), no gene assigned.
- NAD + Precorrin 2 => NADH + 2 H+ + Sirohydrochlorin in the cytosol. S-Adenosyl-L-methionine:uroporphyrin-III C-methyltransferase (EC 1.3.1.76), no gene assigned.
- Sirohydrochlorin + Fe2+ => 2 H+ + Siroheme in the cytosol. S-Adenosyl-L-methionine:uroporphyrin-III C-methyltransferase (EC 4.99.1.4), no gene assigned.
- Nicotinate ribonucleotide + Dimethylbenzimidazole => H+ + Niacin + alpha-Ribazole 5'-phosphate in the cytosol. Nicotinate-nucleotide:dimethylbenzimidazole phospho-D-ribosyltransferase (EC 2.4.2.21), no gene assigned.
- H2O + alpha-Ribazole 5'-phosphate => Phosphate + alpha-Ribazole in the cytosol. alpha-ribazole 5-phosphate phosphatase (EC 3.1.3.73), no gene assigned.

Genes: SCIP_RS05895, SCIP_RS03245, SCIP_RS00685, SCIP_RS06355